AGORA2 Bacillus atrophaeus 1942: Terpenoid backbone biosynthesis
Organism: Bacillus atrophaeus 1942
20 reactions and 19 genes.

reaction | equation | compartment | EC | gene rule | PMID
1-deoxy-D-xylulose 5-phosphate synthase | Glyceraldehyde 3-phosphate + H+ + Pyruvate -> CO2 + 1-deoxy-D-xylulose 5-phosphate | cytosol | 4.1.3.37 | 720555.4.2097.peg | -
1-deoxy-D-xylulose reductoisomerase, reversible | 1-deoxy-D-xylulose 5-phosphate + H+ + NADPH <-> 2-C-methyl-D-erythritol 4-phosphate + NADP+ | cytosol | 1.1.1.267 | BATR1942_RS05870 or WP_003328908.1 | -
2-C-methyl-D-erythritol 4-phosphate cytidylyltransferase | 2-C-methyl-D-erythritol 4-phosphate + CTP + H+ -> 4-(cytidine 5-diphospho)-2-C-methyl-D-erythritol + Diphosphate | cytosol | 2.7.7.60 | WP_003328313.1 or BATR1942_RS18350 | -
4-(cytidine 5-diphospho)-2-C-methyl-D-erythritol kinase | 4-(cytidine 5-diphospho)-2-C-methyl-D-erythritol + ATP -> 2-phospho-4-(cytidine 5-diphospho)-2-C-methyl-D-erythritol + ADP + H+ | cytosol | 2.7.1.148 | BATR1942_RS18105 | -
2-C-methyl-D-erythritol 2,4-cyclodiphosphate synthase | 2-phospho-4-(cytidine 5-diphospho)-2-C-methyl-D-erythritol -> 2-C-methyl-D-erythritol 2,4-cyclodiphosphate + CMP | cytosol | 4.6.1.12 | ispF [WP_003328312.1] or BATR1942_RS18355 | -
2C-methyl-D-erythritol 2,4 cyclodiphosphate dehydratase | 2-C-methyl-D-erythritol 2,4-cyclodiphosphate + NADH -> 1-hydroxy-2-methyl-2-(E)-butenyl 4-diphosphate + H2O + NAD+ | cytosol | 1.17.7.1 | BATR1942_RS10280 | -
1-hydroxy-2-methyl-2-(E)-butenyl 4-diphosphate reductase (dmpp) | 1-hydroxy-2-methyl-2-(E)-butenyl 4-diphosphate + H+ + NADH -> Dimethylallyl diphosphate + H2O + NAD+ | cytosol | 1.17.1.2 | AAHT65_RS19990 [WP_004429516.1] or BATR1942_RS10325 | -
4-hydroxy-3-methylbut-2-enyl diphosphate reductase (NADP), reversible | 1-hydroxy-2-methyl-2-(E)-butenyl 4-diphosphate + H+ + NADPH <-> Dimethylallyl diphosphate + H2O + NADP+ | cytosol | 1.17.1.2 | AAHT65_RS19990 [WP_004429516.1] or BATR1942_RS10325 | -
dimethylallyl-diphosphate:leachianone-G 2-dimethylallyltransferase | Dimethylallyl diphosphate + Leachianone G <-> Diphosphate + Sophoraflavanone G | cytosol | - | BATR1942_RS06265 | -
dimethylallyl-diphosphate:naringenin 8-dimethylallyltransferase | Dimethylallyl diphosphate + Naringenin <-> Flavaprenin + Diphosphate | cytosol | - | BATR1942_RS16475 | -
1-hydroxy-2-methyl-2-(E)-butenyl 4-diphosphate reductase (ipdp) | 1-hydroxy-2-methyl-2-(E)-butenyl 4-diphosphate + H+ + NADH -> H2O + Isopentenyl diphosphate + NAD+ | cytosol | 1.17.1.2 | AAHT65_RS19990 [WP_004429516.1] or BATR1942_RS10325 | -
geranylgeranyltranstransferase | 2-trans,6-trans,10-trans-geranylgeranyl diphosphate(3-) + Isopentenyl diphosphate -> all-trans-Pentaprenyl diphosphate + Diphosphate | cytosol | 2.5.1.81 | (BATR1942_RS08725 or WP_004429757.1) or BATR1942_RS08735 | -
trans-pentaprenyltranstransferase | Isopentenyl diphosphate + all-trans-Pentaprenyl diphosphate -> all-trans-Hexaprenyl diphosphate + Diphosphate | cytosol | 2.5.1.90 | (BATR1942_RS08725 or WP_004429757.1) or BATR1942_RS08735 | -
trans-hexaprenyltranstransferase | all-trans-Hexaprenyl diphosphate + Isopentenyl diphosphate -> all-trans-Heptaprenyl diphosphate + Diphosphate | cytosol | 2.5.1.30 | BATR1942_RS08735 and (WP_004429757.1 or BATR1942_RS08725) | -
all-trans-Heptaprenyltransferase | all-trans-Heptaprenyl diphosphate + Isopentenyl diphosphate -> all-trans-Octaprenyl diphosphate + Diphosphate | cytosol | 2.5.1.90 | - | -
isopentenyl-diphosphateNAD(P)+ oxidoreductase | 1-hydroxy-2-methyl-2-(E)-butenyl 4-diphosphate + H+ + NADPH -> H2O + Isopentenyl diphosphate + NADP+ | cytosol | 1.17.1.2 | AAHT65_RS19990 [WP_004429516.1] or BATR1942_RS10325 | -
geranylgeranyltransferase | 2 2-trans,6-trans,10-trans-geranylgeranyl diphosphate(3-) <-> Prephytoene diphosphate + Diphosphate | cytosol | 2.5.1.32 | WP_003327661.1 or BATR1942_RS02965 | -
geranylgeranyltransferase | Prephytoene diphosphate <-> Phytoene + Diphosphate | cytosol | 2.5.1.32 | BATR1942_RS02965 or WP_003327661.1 | -
geranylgeranyltransferase | Prephytoene diphosphate <-> 15-cis-Phytoene + Diphosphate | cytosol | 2.5.1.32 | WP_003327661.1 or BATR1942_RS02965 | -
S-prenyl-L-cysteine:oxygen oxidoreductase | H2O + O2 + Prenyl-L-cysteine -> L-cysteine + Hydrogen peroxide + Prenal | cytosol | - | WP_003325719.1 | -

Genes: BATR1942_RS18105, AAHT65_RS19990, BATR1942_RS10325, BATR1942_RS05870, WP_003328908.1, 720555.4.2097.peg, WP_003327661.1, BATR1942_RS02965, BATR1942_RS08725, WP_004429757.1, BATR1942_RS08735, BATR1942_RS06265, BATR1942_RS10280, ispF, BATR1942_RS18355, WP_003328313.1, BATR1942_RS18350, BATR1942_RS16475, WP_003325719.1